2702.518 (emmamglass/bacterialvaginosis_interactions): Porphyrin and chlorophyll metabolism
Organism: Gardnerella vaginalis
7 reactions and 9 genes.
The model file names no subsystems; reactions are grouped by the subsystem or pathway that their identifiers have in BiGG, VMH, KEGG or MetaCyc, so a group may be only a fragment of its pathway.
The model names genes by KEGG entries, such as fpra:CG447_11805. These are probably homologs, not this organism's own genes.

reaction | equation | compartment | EC | gene rule | PMID
S-Adenosyl-L-Methionine:Cobalt-Precorrin-5B (C1)-Methyltransferase | Cobalt-precorrin 5B + S-Adenosyl-L-methionine ⇌ Cobalt-precorrin 6 + S-Adenosyl-homocysteine + H+ | cytosol | 2.1.1.195 | fpra:CG447_11805 or pth:PTH_0951 | -
Magnesium-protoporphyrin IX chelatase | Mg + Protoporphyrin + H2O + ATP ⇌ Mg-protoporphyrin IX + ADP + Phosphate + 3 H+ | cytosol | 6.6.1.1 | ssan:NX02_18490 or mka:MK0192 | -
(S)-4-Amino-5-oxopentanoate 4,5-aminomutase | L-Glutamate1-semialdehyde ⇌ 5-Aminolevulinate | cytosol | 5.4.3.8 | ckp:ckrop_1905 | -
adenosylcobyric acid synthase (glutamine-hydrolysing) | Adenosyl cobyrinate diamide + 4 H2O + 4 ATP + 4 L-Glutamine ⇌ Adenosylcobyric acid + 4 ADP + 4 Phosphate + 4 L-Glutamate + 4 H+ | cytosol | 6.3.5.10 | fpra:CG447_11875 | -
CobT | Dimethylbenzimidazole + Nicotinate ribonucleotide ⇌ alpha-Ribazole 5'-phosphate + H+ + Niacin | cytosol | 2.4.2.21 | bpsa:BBU_1201 | -
Coproporphyrinogen-Iii:S-Adenosyl-L-Methionine Oxidoreductase(Decarboxylating) | CoproporphyrinogenIII + 2 S-Adenosyl-L-methionine ⇌ ProtoporphyrinogenIX + 2 5'-Deoxyadenosine + 2 CO2 + 2 L-Methionine | cytosol | 1.3.98.3, 1.3.99.22 | dfo:Dform_00671 | -
Anaerobic Cobalt Chelatase | Co2+ + Sirohydrochlorin ⇌ Cobalt-precorrin 2 + 2 H+ | cytosol | 4.99.1.3 | kal:KALB_1452 | -

Genes: fpra:CG447_11805, pth:PTH_0951, ssan:NX02_18490, mka:MK0192, ckp:ckrop_1905, fpra:CG447_11875, bpsa:BBU_1201, dfo:Dform_00671, kal:KALB_1452